A KEGG organism pathway
Organism: Paenibacillus mucilaginosus 3016 (Prokaryotes > Bacteria > Bacilli > Paenibacillus)
The steps and any description are KEGG's general ones. This genome's genes are matched to them by orthology.

Reactions:
  2-Oxo-3-hydroxy-4-phosphobutanoate <=> O-Phospho-4-hydroxy-L-threonine. O-Phospho-4-hydroxy-L-threonine + 2-Oxoglutarate <=> 2-Oxo-3-hydroxy-4-phosphobutanoate + L-Glutamate (R05085, EC 2.6.1.52). Catalysed by phosphoserine aminotransferase: PM3016_6331.
  D-Ribose 5-phosphate + D-Glyceraldehyde 3-phosphate + L-Glutamine => Pyridoxal phosphate. D-Ribose 5-phosphate + D-Glyceraldehyde 3-phosphate + L-Glutamine <=> Pyridoxal phosphate + L-Glutamate + 3 H2O + Orthophosphate (R10089, EC 4.3.3.6). Catalysed by pyridoxal 5'-phosphate synthase pdxS subunit: PM3016_14, PM3016_6997; pyridoxal 5'-phosphate synthase pdxT subunit: PM3016_15.
  O-Phospho-4-hydroxy-L-threonine => 4-Hydroxy-L-threonine. O-Phospho-4-hydroxy-L-threonine + H2O <=> 4-Hydroxy-L-threonine + Orthophosphate (R05086, EC 4.2.3.1). Catalysed by threonine synthase: PM3016_1380, PM3016_3094, PM3016_6484.

This pathway is Vitamin B6 metabolism - Paenibacillus mucilaginosus 3016.
KEGG pathway pmq00750
Class: Metabolism > Metabolism of cofactors and vitamins

Modules complete in this genome:
  Pyridoxal phosphate biosynthesis, R5P + glyceraldehyde-3P + glutamine => pyridoxal-P (M00916)
